iCTH775 (maranasgroup/iCTH669), a genome-scale metabolic model of an organism or community that the file does not name: subsystems with one or two reactions
The model file names no subsystems; reactions are grouped by the subsystem or pathway that their identifiers have in BiGG, VMH, KEGG or MetaCyc, so a group may be only a fragment of its pathway.

Anaplerotic Reactions
1. Inorganic diphosphatase, proton transporting (PPA), EC 3.6.1.1
   2 H plus e [extracellular space] + 2 Phosphate_c [cytosol] -> H2O_c [cytosol] + H plus c [cytosol] + PPi_c [cytosol]
   Genes: CLO1313_RS04240_CDS_1 [CLO1313_RS04240]
2. Malic enzyme (NADP) (ME2), EC 1.1.1.38, 1.1.1.39
   L Malate c + NADP_c -> CO2_c + NADPH_c + Pyruvate_c  (cytosol)
   Genes: CLO1313_RS09500_CDS_1 [CLO1313_RS09500]

Glycolysis / Gluconeogenesis;Alanine and aspartate metabolism
1. Pyruvate dehydrogenase (acetyl-transferring) (PDHam1hi), EC 1.2.4.1, 2.2.1.6, 4.1.1.1
   H plus c + Pyruvate_c + TPP_c -> 2 Hydroxyethyl ThPP c + CO2_c  (cytosol)
   Genes: CLO1313_RS00530_CDS_1 [CLO1313_RS00530] or CLO1313_RS00535_CDS_1 [CLO1313_RS00535] or CLO1313_RS01575_CDS_1 [CLO1313_RS01575]

Aminosugars metabolism
1. Beta-N-acetylhexosaminidase, cytosol (AHEXASE3), EC 3.2.1.52
   Chitobiose_c + H2O_c -> 2 N Acetyl D glucosamine c  (cytosol)
   Genes: CLO1313_RS09635_CDS_1 [CLO1313_RS09635]

UREA CYCLE
1. Urease (UREA), EC 3.5.1.5
   H2O_c + 2 H plus c + Urea_c -> CO2_c + 2 NH3_c  (cytosol)
   Genes: CLO1313_RS12615_CDS_1 [CLO1313_RS12615] and CLO1313_RS12620_CDS_1 [CLO1313_RS12620] and CLO1313_RS12625_CDS_1 [CLO1313_RS12625] and CLO1313_RS12595_CDS_1 [CLO1313_RS12595] and CLO1313_RS12600_CDS_1 [CLO1313_RS12600] and CLO1313_RS12605_CDS_1 [CLO1313_RS12605] and CLO1313_RS12610_CDS_1 [CLO1313_RS12610] and CLO1313_RS12615_CDS_1 [CLO1313_RS12615]

Nitrite metabolism
1. Hydroxylamine reductase (HAMR), EC 1.7.1.10, 1.7.99.1
   H2O_c + NAD_c + NH3_c <-> 2 H plus c + Hydroxylamine_c + NADH_c  (cytosol)
   Genes: CLO1313_RS11135_CDS_1 [CLO1313_RS11135]

Glutathione metabolism
1. 5-Oxoproline amidohydrolase (ATP-hydrolysing) (ir) (OPAH), EC 3.5.2.9, 2.3.2.4, 4.3.2.6
   5 Oxoproline c + ATP_c + 2 H2O_c <-> ADP_c + L Glutamate c + H plus c + Phosphate_c  (cytosol)

TCA cycle
1. Pyruvate carboxylase (PC), EC 6.4.1.1
   ATP_c + CO2_c + H2O_c + Pyruvate_c -> ADP_c + 2 H plus c + Oxaloacetate_c + Phosphate_c  (cytosol)
   Genes: CLO1313_RS07685_CDS_1 [CLO1313_RS07685] or CLO1313_RS08660_CDS_1 [CLO1313_RS08660] or CLO1313_RS08665_CDS_1 [CLO1313_RS08665]

Alanine, aspartate and glutamate metabolism
1. Alanine glyoxylate aminotransferase (AGT), EC 2.6.1.44
   L Alanine c + Glyoxalate_c <-> Glycine_c + Pyruvate_c  (cytosol)
   Genes: CLO1313_RS09935_CDS_1 [CLO1313_RS09935]

Nucleotide Metabolism
1. CTP synthase  NH3 (CTPS1), EC 6.3.4.2
   ATP_c + NH3_c + UTP_c -> ADP_c + CTP_c + 2 H plus c + Phosphate_c  (cytosol)
   Genes: GenBank_CTP_synthase

Thiamine metabolism
1. Thiamine diphosphokinase (TMDPK), EC 2.7.6.2
   ATP_c + Thiamin_c -> AMP_c + H plus c + TPP_c  (cytosol)
   Genes: CLO1313_RS08385_CDS_1 [CLO1313_RS08385]
2. Thiamine diphosphate kinase (TMDPPK), EC 2.7.4.15, 2.7.6.2
   ATP_c + TPP_c -> ADP_c + Thiamin triphosphate c  (cytosol)
   Genes: CLO1313_RS08385_CDS_1 [CLO1313_RS08385]

Glyoxylate Metabolism
1. Glycolate dehydrogenase (NAD) (GLYCLTDx), EC 1.1.1.26, 1.1.1.29
   Glycolate_c + NAD_c <-> Glyoxalate_c + H plus c + NADH_c  (cytosol)
   Genes: CLO1313_RS09880_CDS_1 [CLO1313_RS09880]

superpathway of L-methionine biosynthesis (by sulfhydrylation)
1. hydrogen-sulfide:NADP+ oxidoreductase (HSOR), EC 1.8.1.2
   3 H plus c + 3 NADPH_c + Sulfite_c -> 3 H2O_c + H2S_c + 3 NADP_c  (cytosol)
   Genes: CLO1313_RS13285_CDS_1 [CLO1313_RS13285] or CLO1313_RS13290_CDS_1 [CLO1313_RS13290] or CLO1313_RS13385_CDS_1 [CLO1313_RS13385]

Sulfur metabolism
1. Sulfite reductase (ferredoxin) (SULR_ferr), EC 1.8.7.1
   6 Reducedferredoxin_c + 6 H plus c + Sulfite_c -> 6 Oxidizedferredoxin_c + 3 H2O_c + H2S_c  (cytosol)
   Genes: CLO1313_RS00655_CDS_1 [CLO1313_RS00655] or CLO1313_RS00660_CDS_1 [CLO1313_RS00660]

Biosynthesis of 12-, 14- and 16-membered macrolides
1. propanoyl-CoA:(2S)-methylmalonyl-CoA malonyltransferase (cyclizing); (PCMT), EC 2.3.1.94
   12 H plus c + 6 D methylmalonyl CoA c + 6 NADPH_c + Propionyl CoA c -> 6doer + 6 CO2_c + 7 CoA_c + H2O_c + 6 NADP_c  (cytosol)
   Genes: CLO1313_RS10625_CDS_1 [CLO1313_RS10625]

Cellulose Metabolism
1. Cellobiose phosphorylase (CEPA), EC 2.4.1.20
   CELB_c + Phosphate_c -> Glucose 1 phosphate c + D Glucose c  (cytosol)
   Genes: CLO1313_RS09885_CDS_1 [CLO1313_RS09885]

Methionine and cysteine metabolism
1. O-Succinyl-L-homoserine succinate-lyase (deaminating;2-oxobutanoate-forming) (SHSL4), EC 2.5.1.48
   H2O_c + O Succinyl L homoserine c -> 2 Oxobutyrate c + H plus c + NH3_c + Succinate_c  (cytosol)
   Genes: CLO1313_RS11800_CDS_1 [CLO1313_RS11800] or CLO1313_RS01965_CDS_1 [CLO1313_RS01965] or GenBank_Cys/Met_metabolism_pyridoxal__phosphate__dependent_protein Closed in the default model.

N-Glycan biosynthesis
1. Dolichyl-phosphate beta-D-mannosyltransferase (DOLPMT), EC 2.4.1.83
   Dolichyl phosphate c + GDP mannose c + H plus c -> Dolichyl phosphate D mannose c + GDP_c  (cytosol)
   Genes: CLO1313_RS03325_CDS_1 [CLO1313_RS03325] or CLO1313_RS03340_CDS_1 [CLO1313_RS03340] or CLO1313_RS03350_CDS_1 [CLO1313_RS03350]

Methylglyoxal Metabolism
1. Methylglyoxal synthase (MGSA), EC 4.2.3.3
   Glycerone phosphate c -> 2 Oxopropanal c + Phosphate_c  (cytosol)
   Genes: CLO1313_RS10830_CDS_1 [CLO1313_RS10830]

Zeatin biosynthesis
1. delta2-isopentenyl-diphosphate:tRNA isopentenyltransferase (IPDPTA), EC 2.5.1.75
   DMAPP_c + tRNA_c <-> 6ipadtrna + PPi_c  (cytosol)
   Genes: CLO1313_RS07320_CDS_1 [CLO1313_RS07320]

Fatty acid activation
1. Fatty acid  CoA ligase  hexadecanoate (FACOAL160), EC 6.2.1.3
   ATP_c + CoA_c + Palmitate_c -> AMP_c + H plus c + Palmitoyl CoA c + PPi_c  (cytosol)
   Genes: CLO1313_RS05220_CDS_1 [CLO1313_RS05220]

Pentose and glucuronate interconversions
1. 2-Dehydro-3-deoxy-D-gluconate:NAD+ 5-oxidoreductase (2D3DGLNR), EC 1.1.1.125, 1.1.1.127
   2 keto 3 deoxygluconate c + NAD_c <-> 2 5 Diketo 3 deoxy D gluconate c + H plus c + NADH_c  (cytosol)
   Genes: CLO1313_RS04200_CDS_1 [CLO1313_RS04200]
2. Xylitol dehydrogenase  D xyulose forming (XYLTD_D), EC 1.1.1.9, 1.1.1.14
   H plus c + NADH_c + D Lyxulose c -> NAD_c + Xylitol_c  (cytosol)
   Genes: CLO1313_RS00395_CDS_1 [CLO1313_RS00395]

Glycine, serine and threonine metabolism;Lysine biosynthesis
1. Homoserine dehydrogenase (HSDH), EC 1.1.1.3
   L Aspartate4 semialdehyde c + H plus c + NADPH_c -> L Homoserine c + NADP_c  (cytosol)
   Genes: CLO1313_RS09815_CDS_1 [CLO1313_RS09815] or CLO1313_RS04475_CDS_1 [CLO1313_RS04475]

Murein Biosynthesis
1. N-Acetylneuraminate pyruvate-lyase (ACNPLYS), EC 2.5.1.56
   N Acetyl D mannosamine c + H2O_c + Phosphoenolpyruvate_c -> Neu5Ac_c + Phosphate_c  (cytosol)
   Genes: CLO1313_RS14750_CDS_1 [CLO1313_RS14750] or CLO1313_RS01170_CDS_1 [CLO1313_RS01170]

Pyrimidine Biosynthesis
1. Dihydoorotic acid dehydrogenase (DHORD_NAD), EC 1.3.98.1
   S Dihydroorotate c + NAD_c -> H plus c + NADH_c + Orotate_c  (cytosol)
   Genes: CLO1313_RS06450_CDS_1 [CLO1313_RS06450] and CLO1313_RS06445_CDS_1 [CLO1313_RS06445]

Glyoxylate and dicarboxylate metabolism
1. (R)-3-Hydroxybutanoyl-CoA:NADP+ oxidoreductase (HBCO), EC 1.1.1.36
   3 Hydroxybutanoyl CoA c + NADP_c <-> Acetoacetyl CoA c + 2 H plus c + NADPH_c  (cytosol)
   Genes: CLO1313_RS06515_CDS_1 [CLO1313_RS06515]

Urea cycle and metabolism of amino groups
1. Alpha-Aminobutyryl histidine hydrolase (AABHH), EC 3.4.13.3
   GABA_c + L Histidine c -> H2O_c + Homocarnosine_c  (cytosol)
   Genes: CLO1313_RS03625_CDS_1 [CLO1313_RS03625]

Energy Metabolism
1. Rubredoxin oxidoreductase (RDXR), EC 1.18.1.1, 1.18.1.3, 1.18.1.4
   H plus c + NAD_c + 2 Rubredoxin reduced <-> NADH_c + 2 Rubredoxin oxidized  (cytosol)
   Genes: CLO1313_RS10295_CDS_1 [CLO1313_RS10295]
2. Ferredoxin:nadp reductase (NFN) (FRNDPR2r), EC 1.18.1.-
   2 Reducedferredoxin_c + H plus c + NADH_c + 2 NADP_c <-> 2 Oxidizedferredoxin_c + NAD_c + 2 NADPH_c  (cytosol)
   Genes: GenBank_oxidoreductase_FAD/NADP__binding_domain_protein

Oxidative Phosphorylation
1. Calcium transport via ABC system (CA2abc), EC 3.6.3, 3.6.3.8
   ATP_c [cytosol] + Ca2 plus e [extracellular space] + H2O_c [cytosol] -> ADP_c [cytosol] + Ca2 plus c [cytosol] + H plus c [cytosol] + Phosphate_c [cytosol]
   Genes: CLO1313_RS09225_CDS_1 [CLO1313_RS09225] or CLO1313_RS02620_CDS_1 [CLO1313_RS02620]
2. Thioredoxin reductase (NADPH) (TRDR), EC 1.8.1.9
   H plus c + NADPH_c + Oxidized thioredoxin -> NADP_c + Reduced thioredoxin  (cytosol)
   Genes: CLO1313_RS13290_CDS_1 [CLO1313_RS13290] or CLO1313_RS13385_CDS_1 [CLO1313_RS13385] or CLO1313_RS13285_CDS_1 [CLO1313_RS13285]

Cholesterol metabolism
1. Farnesyltranstransferase (FRTT), EC 2.5.1.29
   Farnesyldiphosphate_c + Isopentenyl diphosphate c <-> Geranylgeranyl diphosphate c + 2 H plus c + PPi_c  (cytosol)
   Genes: CLO1313_RS07040_CDS_1 [CLO1313_RS07040]

L-lysine biosynthesis I
1. L-Aspartate-4-semialdehyde hydro-lyase (adding pyruvate and cyclizing) (ASAHL), EC 4.2.1.52, 4.3.3.7
   L Aspartate4 semialdehyde c + Pyruvate_c -> Dihydrodipicolinate_c + 2 H2O_c + H plus c  (cytosol)
   Genes: CLO1313_RS06370_CDS_1 [CLO1313_RS06370]

Cysteine and methionine metabolism
1. 3-sulfino-alanine transaminase (3SALATA), EC 2.6.1.1
   3 Sulfinoalanine c + 2 Oxoglutarate c <-> 3 Sulfinopyruvate c + L Glutamate c  (cytosol)
   Genes: GenBank_aminotransferase_class_I_and_II_0580 or GenBank_aminotransferase_class_I_and_II_0755
2. CYSOR, EC 1.8.1.6
   2 L Cysteine c + NAD_c <-> L Cystine c + H plus c + NADH_c  (cytosol)

Tryptophan metabolism
1. Aldehyde dehydrogenase  indole 3 acetaldehyde  NAD (ALDD20x), EC 1.2.1.3
   H2O_c + Indoleacetaldehyde_c + NAD_c <-> 2 H plus c + Indoleacetate_c + NADH_c  (cytosol)
   Genes: GenBank_Aldehyde_Dehydrogenase
2. 5-Hydroxyindoleacetaldehyde:NAD+ oxidoreductase (HIALOR), EC 1.2.1.3
   5 Hydroxyindoleacetaldehyde c + H2O_c + NAD_c <-> 5 Hydroxyindoleacetate c + 2 H plus c + NADH_c  (cytosol)
   Genes: GenBank_Aldehyde_Dehydrogenase

Urea cycle/amino group metabolism
1. Spermine synthase (SPRMS), EC 2.5.1.16, 2.5.1.22
   S Adenosylmethioninamine c + Spermidine_c <-> 5 Methylthioadenosine c + H plus c + Spermine_c  (cytosol)
   Genes: CLO1313_RS07720_CDS_1 [CLO1313_RS07720]

Carbohydrate Metabolism
1. Acetolactate decarboxylase (ACLDC), EC 4.1.1.5
   ALCTT_c + H plus c -> CO2_c + ACTN  (cytosol)

Cofactor and Prosthetic Group Biosynthesis, Pantothenate and CoA Biosynthesis
1. ATP:pantetheine-4'-phosphate adenylyltransferase (APPAT), EC 2.7.7.3
   ATP_c + Phosphopantetheine_c -> Dephospho CoA c + PPi_c  (cytosol)
   Genes: CLO1313_RS05015_CDS_1 [CLO1313_RS05015]

Penicillin and cephalosporin biosynthesis
1. Cephalosporin-C acetylhdrolase (CPHL), EC 3.1.1.41
   Cephalosporin C + H2O_c -> Acetate_c + Deacetylcephalosporin C + H plus c  (cytosol)
   Genes: GenBank_Cephalosporin__C_deacetylase

Porphyrin and chlorophyll metabolism
1. Uroporphyrinogen III synthase (UPP3S_1), EC 4.2.1.75
   Hydroxymethylbilane_c -> H2O_c + UroporphyrinogenIII_c  (cytosol)
   Genes: CLO1313_RS00590_CDS_1 [CLO1313_RS00590]
2. Cob(I)yrinic acid a,c-diamide adenosyltransferase (CYRDAAT), EC 2.5.1.17
   ATP_c + CobIyrinate diamide c + H plus c -> Adenosyl cobyrinate diamide c + Triphosphate_c  (cytosol)
   Genes: CLO1313_RS06355_CDS_1 [CLO1313_RS06355]

Energy Production and Conversion
1. Phosphofructokinase (tagatose, CTP) (PFK_4), EC 2.7.1.11
   CTP_c + D Tagatose 6 phosphate c -> CDP_c + H plus c + D Tagatose 1 6 biphosphate c  (cytosol)
   Genes: CLO1313_RS05090_CDS_1 [CLO1313_RS05090] or CLO1313_RS09485_CDS_1 [CLO1313_RS09485]

Lysine degradation
1. 4-Trimethylammoniobutanal:NAD+ 1-oxidoreductase (TBALOR), EC 1.2.1.3, 1.2.1.47
   4 Trimethylammoniobutanal c + H2O_c + NAD_c -> gamma butyrobetaine c + 2 H plus c + NADH_c  (cytosol)
   Genes: GenBank_Aldehyde_Dehydrogenase

Sphingolipid metabolism
1. beta-D-Galactosyl-1,4-beta-D-glucosylceramide galactohydrolase (BGGHL), EC 3.2.1.23
   LacCer + H2O_c <-> Glucocerebroside + Galactose_c  (cytosol)
   Genes: CLO1313_RS14535_CDS_1 [CLO1313_RS14535]

Purine metabolism (De novo)
1. Phosphoribosylamine---glycine ligase (PPRGL), EC 6.3.4.13
   ATP_c + Glycine_c + 5 Phosphoribosylamine c -> ADP_c + GAR_c + H plus c + Phosphate_c  (cytosol)
   Genes: CLO1313_RS05165_CDS_1 [CLO1313_RS05165]

CoA Biosynthesis
1. 4'-Phosphopantothenate:L-cysteine ligase (PPNCL3), EC 6.3.2.5
   4 phosphopantothenate c + ATP_c + L Cysteine c -> R 4 Phosphopantothenoyl L cysteine c + AMP_c + 2 H plus c + PPi_c  (cytosol)
   Genes: CLO1313_RS04825_CDS_1 [CLO1313_RS04825]

Tetrahydrobiopterin
1. 6-pyruvoyltetrahydropterin synthase (PTHPS), EC 4.2.3.12
   7 8 Dihydroneopterin 3 triphosphate c -> 6 Pyruvoyltetrahydropterin c + Triphosphate_c  (cytosol)
   Genes: CLO1313_RS03385_CDS_1 [CLO1313_RS03385]

gallate degradation II
1. Placeholder (R04399), EC 4.2.1.-
   4-Carboxy-4-hydroxy-2-oxoadipate <-> 4-Carboxy-2-hydroxy-cis,cis-muconate + H2O_c  (cytosol)
   Genes: CLO1313_RS15230_CDS_1 [CLO1313_RS15230] or CLO1313_RS01215_CDS_1 [CLO1313_RS01215] or CLO1313_RS14765_CDS_1 [CLO1313_RS14765]

Riboflavin metabolism
1. 6,7-Dimethyl-8-(1-D-ribityl)lumazine:6,7-dimethyl-8-(1-D-ribityl) lumazine 2,3-butanediyltransferase (DLDLBT), EC 2.5.1.78
   4 1 D Ribitylamino 5 aminouracil c + 3 4 dihydroxy 2 butanone4 phosphate c -> 6 7 Dimethyl 8 1 D ribityllumazine c + 2 H2O_c + Phosphate_c  (cytosol)
   Genes: CLO1313_RS10770_CDS_1 [CLO1313_RS10770]

lactose degradation II
1. 3-Ketolactose galactohydrolase (KLCGH), EC 3.2.1.23
   3-Ketolactose + H2O_c <-> 3-Keto-beta-D-galactose + D Glucose c  (cytosol)
   Genes: CLO1313_RS14535_CDS_1 [CLO1313_RS14535]

Tyrosine metabolism
1. 3,4-Dihydroxyphenylethyleneglycol NAD+ oxidoreductase (34DHOXPEGOX), EC 1.1.1.1
   3 4 Dihydroxyphenylethyleneglycol c + NAD_c <-> 3 4 Dihydroxymandelaldehyde c + H plus c + NADH_c  (cytosol)
   Genes: GenBank_iron__containing_alcohol_dehydrogenase

Cyanoamino acid metabolism
1. Cyanoglycoside glucohydrolase (CGGH), EC 3.2.1.21
   Cyanoglycoside + H2O_c -> Cyanohydrin + D Glucose c  (cytosol)
   Genes: CLO1313_RS05115_CDS_1 [CLO1313_RS05115] or CLO1313_RS10225_CDS_1 [CLO1313_RS10225] or CLO1313_RS04225_CDS_1 [CLO1313_RS04225]

Stilbene, coumarine and lignin biosynthesis
1. Beta-D-Glucosyl-2-coumarinate glucohydrolase (BDG2HCGHD), EC 3.2.1.21
   beta D Glucosyl 2 coumarinate c + H2O_c <-> 2 Coumarinate c + D Glucose c  (cytosol)
   Genes: CLO1313_RS05115_CDS_1 [CLO1313_RS05115] or CLO1313_RS10225_CDS_1 [CLO1313_RS10225] or CLO1313_RS04225_CDS_1 [CLO1313_RS04225]

Benzoate degradation
1. R05078 (PP2MO), EC 4.2.1.-
   Parapyruvate <-> 4-Methylene-2-oxoglutarate + H2O_c  (cytosol)
   Genes: CLO1313_RS15230_CDS_1 [CLO1313_RS15230] or CLO1313_RS01215_CDS_1 [CLO1313_RS01215] or CLO1313_RS14765_CDS_1 [CLO1313_RS14765]
2. Enoyl CoA hydratase bacterial (ECOAH2c2), EC 4.2.1.-
   6-Carboxyhex-2-enoyl-CoA + H2O_c <-> 3 Hydroxypimelyl CoA c  (cytosol)
   Genes: CLO1313_RS15230_CDS_1 [CLO1313_RS15230] or CLO1313_RS01215_CDS_1 [CLO1313_RS01215] or CLO1313_RS14765_CDS_1 [CLO1313_RS14765]

Respiration
1. reduced ferredoxin:dinitrogen oxidoreductase (ATP-hydrolysing) (NO2OR), EC 1.18.6.1
   16 ATP_c + 8 Reducedferredoxin_c + 16 H2O_c + N2_c -> 16 ADP_c + 8 Oxidizedferredoxin_c + hydrogen gas + 6 H plus c + 2 NH3_c + 16 Phosphate_c  (cytosol)
   Genes: CLO1313_RS11830_CDS_1 [CLO1313_RS11830] or CLO1313_RS11870_CDS_1 [CLO1313_RS11870] or CLO1313_RS11835_CDS_1 [CLO1313_RS11835]

Aminobenzoate degradation
1. 4-sulfomuconolactone sulfohydrolase (SMLSHL), EC 3.1.1.-, 3.1.1.92
   4-Sulfolactone + H2O_c <-> Maleylacetate + H plus c + Sulfite_c  (cytosol)
   Genes: CLO1313_RS05460_CDS_1 [CLO1313_RS05460]
2. cyclopropanecarboxylate:CoA ligase (CPCOAL), EC 6.2.1.-
   ATP_c + CoA_c + Cyclopropanecarboxylate_c -> ADP_c + Cyclopropanecarboxyl CoA c + Phosphate_c  (cytosol)
   Genes: CLO1313_RS10635_CDS_1 [CLO1313_RS10635] or CLO1313_RS10090_CDS_1 [CLO1313_RS10090] or CLO1313_RS03505_CDS_1 [CLO1313_RS03505] or CLO1313_RS13085_CDS_1 [CLO1313_RS13085]

Cofactor biosynthesis: Vitamin B6
1. 4-hydroxythreonine-4-phosphate dehydrogenase (HTHRPDH), EC 1.1.1.262
   NAD_c + 4 Phosphonooxy threonine c <-> 2 Amino 3 oxo 4 phosphonooxybutyrate c + H plus c + NADH_c  (cytosol)
   Genes: CLO1313_RS06545_CDS_1 [CLO1313_RS06545]

Vitamins and Cofactor Biosynthesis
1. Adenosylcobinamide-phosphate synthase (ADCPS2), EC 6.3.1.10
   Adenosylcobyric acid c + R 1 Aminopropan 2 yl phosphate c + ATP_c -> Adenosyl cobinamide phosphate c + ADP_c + H plus c + Phosphate_c  (cytosol)
   Genes: CLO1313_RS03630_CDS_1 [CLO1313_RS03630]
2. Adenosylcobinamide-phosphate synthase (ADCPS1), EC 6.3.1.10
   Adenosylcobyric acid c + 1 Aminopropan 2 ol c + ATP_c -> Adenosyl cobinamide c + ADP_c + H plus c + Phosphate_c  (cytosol)
   Genes: CLO1313_RS03630_CDS_1 [CLO1313_RS03630]

Vitamin B12 metabolism
1. adenosylcobinamide kinase (ADOCBIK2), EC 2.7.1.156
   Adenosyl cobinamide c + GTP_c -> Adenosyl cobinamide phosphate c + GDP_c + H plus c  (cytosol)
   Genes: CLO1313_RS03635_CDS_1 [CLO1313_RS03635]

Phenylpropanoid biosynthesis
1. S-adenosyl-L-methionine:caffeoyl-CoA 3-O-methyltransferase (SALMCCOAMT), EC 2.1.1.104
   5 Hydroxyferuloyl CoA c + S Adenosyl L methionine c <-> S Adenosyl homocysteine c + H plus c + Sinapoyl CoA c  (cytosol)
   Genes: CLO1313_RS06135_CDS_1 [CLO1313_RS06135]

Tropane, piperidine and pyridine alkaloid biosynthesis
1. Ecgonine methyl esterase (EGMEST), EC 3.1.1.-
   Methyl ecgonine c + H2O_c -> Ecgonine_c + Methanol_c  (cytosol)
   Genes: CLO1313_RS05460_CDS_1 [CLO1313_RS05460]
2. Pseudoecgonyl-CoA synthase (PECGONCOAT), EC 6.2.1.-
   ATP_c + CoA_c + Pseudoecgonine_c -> AMP_c + H plus c + cpd09201_c + PPi_c  (cytosol)
   Genes: CLO1313_RS10635_CDS_1 [CLO1313_RS10635] or CLO1313_RS10090_CDS_1 [CLO1313_RS10090] or CLO1313_RS03505_CDS_1 [CLO1313_RS03505] or CLO1313_RS13085_CDS_1 [CLO1313_RS13085]

Bisphenol degradation
1. 1,2-bis(4-hydroxyphenyl)-2-proponol reductase (BHPR), EC 4.2.1.-
   1,2-Bis(4-hydroxyphenyl)-2-propanol <-> 4,4'-Dihydroxy-alpha-methylstilbene + H2O_c  (cytosol)
   Genes: CLO1313_RS15230_CDS_1 [CLO1313_RS15230] or CLO1313_RS01215_CDS_1 [CLO1313_RS01215] or CLO1313_RS14765_CDS_1 [CLO1313_RS14765]
2. 4-hydroxyphenyl-4-hydroxybenzoate hydrolase (HPHBHL), EC 3.1.1.-
   4hp4hob + H2O_c <-> 4 Hydroxybenzoate c + H plus c + Quinol_c  (cytosol)
   Genes: CLO1313_RS05460_CDS_1 [CLO1313_RS05460]

Caprolactam degradation
1. Adipate-CoA ligase (ADPCOAL), EC 6.2.1.-
   ATP_c + CoA_c + Adipate -> AMP_c + Adipyl-CoA + PPi_c  (cytosol)
   Genes: CLO1313_RS10635_CDS_1 [CLO1313_RS10635] or CLO1313_RS10090_CDS_1 [CLO1313_RS10090] or CLO1313_RS03505_CDS_1 [CLO1313_RS03505] or CLO1313_RS13085_CDS_1 [CLO1313_RS13085]

Cofactor biosynthesis: Thiamine (B1)
1. ThiS adenylyltransferase sulfur carrier protein (THISAT), EC 2.7.7.73
   cyso-sulfur-carrier-protiens (Thi-S) + ATP_c -> cpd22312_c + PPi_c  (cytosol)
   Genes: GenBank_thiamine_biosynthesis_protein_ThiF or CLO1313_RS00645_CDS_1 [CLO1313_RS00645]
2. Cysteine desulfurase (CYSDES), EC 2.8.1.7
   -Cys- + L Cysteine c -> L Alanine c + 3-disulfanylalanine residue  (cytosol)
   Genes: CLO1313_RS07595_CDS_1 [CLO1313_RS07595] or CLO1313_RS05835_CDS_1 [CLO1313_RS05835]

thiazole biosynthesis II (aerobic bacteria)
1. thiazole synthase (rxn27289), EC 2.8.1.10
   1 deoxy D xylulose5 phosphate c + 2-ininoacetate + C-terminal Gly-NH-CH(2)-C(O)SH residue <-> 2 H2O_c + H plus c + cyso-sulfur-carrier-protiens (Thi-S) + (2R,5Z)-4-methyl-5-[2-(phosphonatooxy)ethylidene]-2,5-dihydro-1,3-thiazole-2-carboxylate  (cytosol)
   Genes: GenBank_thiazole_biosynthesis_family_protein

molybdenum cofactor biosynthesis
1. [unnamed] (rxn44628), EC 2.7.7.80
   ATP_c + cyso-sulfur-carrier-protiens (Thi-S) <-> 2 PPi_c + Carboxyadenylated-MPT-synthases  (cytosol)
   Genes: GenBank_UBA/THIF__type_NAD/FAD_binding_protein

Lipopolysaccharide Biosynthesis / Recycling
1. UDP-glucuronate C-4'' decarboxylase (UDPGDC), EC 1.1.1.305
   NAD_c + UDPglucuronate_c -> CO2_c + NADH_c + UDP 4 keto pyranose c  (cytosol)
2. UDP-4''-ketopentose:UDP-4-amino-4-deoxy-L-arabinose aminotransferase (UDPKAAT), EC 2.6.1.87
   L Glutamate c + UDP 4 keto pyranose c -> 2 Oxoglutarate c + uridine 5 diphospho c  (cytosol)
   Genes: CLO1313_RS14710_CDS_1 [CLO1313_RS14710]

Fatty acid synthesis
1. very-long-chain 3-oxoacyl-CoA reductase (RE0581R), EC 1.1.1.330, 1.1.1.211, 1.1.1.-
   3 Oxostearoyl CoA c + H plus c + NADPH_c -> 3 Hydroxystearoyl CoA c + NADP_c  (cytosol)
   Genes: CLO1313_RS06515_CDS_1 [CLO1313_RS06515] or CLO1313_RS11540_CDS_1 [CLO1313_RS11540]

Geraniol degradation
1. 3-hydroxy-5-methylhex-4-enoyl-CoA hydro-lyase (MHECOAHL), EC 4.2.1.17
   (2E)-5-Methylhexa-2,4-dienoyl-CoA + H2O_c <-> 3-Hydroxy-5-methylhex-4-enoyl-CoA  (cytosol)
   Genes: CLO1313_RS11745_CDS_1 [CLO1313_RS11745]

ribose phosphorylation
1. D-ribose pyranase (RPYS), EC 5.4.9.62
   Ribose_c <-> beta-D-Ribofuranose  (cytosol)
   Genes: CLO1313_RS09235_CDS_1 [CLO1313_RS09235]

Methanogenesis
1. methanol:coenzyme M methyltransferase (MCMMT), EC 2.1.1.90, 2.1.1.-
   CoM_c + Methanol_c <-> H2O_c + Methyl CoM c  (cytosol)
   Genes: CLO1313_RS01895_CDS_1 [CLO1313_RS01895]
2. trimethylamine:coenzyme M methyltransferase (TMAMT), EC 2.1.1.-
   CoM_c + CH33N_c <-> CH32NH_c + Methyl CoM c  (cytosol)
   Genes: CLO1313_RS01895_CDS_1 [CLO1313_RS01895] or CLO1313_RS01890_CDS_1 [CLO1313_RS01890] or CLO1313_RS01885_CDS_1 [CLO1313_RS01885]

Methane metabolism
1. 5,10-methylenetetrahydromethanopterin:glycine hydroxymethyltransferase (GLYHMT), EC 2.1.2.1
   H4MPT_c + L Serine c <-> Glycine_c + H2O_c + 5 10 Methylenetetrahydromethanopterin c  (cytosol)
   Genes: CLO1313_RS05865_CDS_1 [CLO1313_RS05865]

Hydrogen production
1. Bidirectional [NiFe] Hydrogenase (Fe-H2) (H2ASE_syn), EC 1.12.1.3
   H plus c + NADPH_c -> hydrogen gas + NADP_c  (cytosol)
   Genes: (GenBank_NADH__quinone_oxidoreductase,_E_subunit and GenBank_ferredoxin and GenBank_NADH_dehydrogenase_quinone and GenBank_hydrogenase,_Fe__only) or (CLO1313_RS07925_CDS_1 [CLO1313_RS07925] and CLO1313_RS11095_CDS_1 [CLO1313_RS11095] and CLO1313_RS12830_CDS_1 [CLO1313_RS12830] and CLO1313_RS12830_CDS_1 [CLO1313_RS12830] and CLO1313_RS02840_CDS_1 [CLO1313_RS02840])

iron reduction and absorption
1. Fe2+:NAD+ oxidoreductase; (FE2OR), EC 1.16.1.7
   2 Iron (Fe3+) + NADH_c -> 2 Fe2 plus c + H plus c + NAD_c  (cytosol)

Aromatic Compounds Degradation, Phenylacetyl CoA Catabolom
1. Phenylpyruvate decarboxylase (PPYRDC), EC 4.1.1.43, 4.1.1.-
   H plus c + Phenylpyruvate_c -> CO2_c + alpha Tolualdehyde c  (cytosol)

Starch and sucrose metabolism
1. UDP-glucose + D-Glucose 6-phosphate => UDP + Trehalose 6-phosphate (UG6PGT), EC 2.4.1.15
   D glucose 6 phosphate c + UDP glucose c -> Trehalose 6 phosphate c + UDP_c  (cytosol)

Biosynthesis of unsaturated fatty acids
1. 3-oxoacyl-CoA synthase (18:0) (3OACOAS), EC 2.3.1.-, 2.3.1.199
   H plus c + Malonyl CoA c + Palmitoyl CoA c -> 3 Oxostearoyl CoA c + CO2_c + CoA_c  (cytosol)
   Genes: GenBank_transferase_hexapeptide_repeat_containing_protein

Cell Wall/Membrane/Envelope Metabolism
1. DAG Kinase (DAGK), EC 2.7.1.107
   ATP_c + 0.001 1 2 Diacyl sn glycerol c -> ADP_c + 0.001 cpd11422_c  (cytosol)

Teichoic acid biosynthesis
1. Glycerol-3-phosphate cytidylyltransferase (G3PCT), EC 2.7.7.39
   CTP_c + Glycerol 3 phosphate c -> CDPglycerol_c + PPi_c  (cytosol)

Biomass and maintenance functions
1. ATP maintenance requirement (ATPM), EC 3.6.1.15, 3.6.1.3, 3.6.1.5
   ATP_c + H2O_c -> ADP_c + H plus c + Phosphate_c  (cytosol)

sedoheptulose bisphosphate bypass
1. Phosphofructokinase (s7p) (PFK3_ppi)
   PPi_c + Sedoheptulose7 phosphate c -> H plus c + Phosphate_c + Sedoheptulose 1 7 bisphosphate c  (cytosol)
   Genes: CLO1313_RS05090_CDS_1 [CLO1313_RS05090]

Alternate Carbon and Nitrogen source, D Amino acids Metabolism
1. methionine racemase (DLMETR), EC 5.1.1.2
   D Methionine c <-> L Methionine c  (cytosol)

Redox Metabolism
1. Aldehyde dehydrogenase formaldehyde NAD (ALDD1), EC 1.2.1.46
   formaldehyde + NAD_c + H2O_c -> Formate_c + NADH_c + 2 H plus c  (cytosol)
   Genes: GenBank_Aldehyde_Dehydrogenase

Cofactor biosynthesis: Biotin biosynthesis
1. biotin synthase (BTS6), EC 2.8.1.6
   Dethiobiotin_c + L Cysteine c + S Adenosyl L methionine c -> L Alanine c + L Methionine c + biotin + 5 Deoxyadenosine c + H plus c  (cytosol)
   Genes: GenBank_biotin_synthase or GenBank_Radical_SAM_domain_protein

(aminomethyl)phosphonate degradation
1. Inorganic diphosphatase (sodium translocating) (PPAna), EC 3.6.1.1
   H plus c [cytosol] + Na plus e [extracellular space] + 2 Phosphate_c [cytosol] -> H2O_c [cytosol] + Na plus c [cytosol] + PPi_c [cytosol]
   Genes: CLO1313_RS04240_CDS_1 [CLO1313_RS04240]

Transport of unknown mechanism
1. inorganic phosphate transporter (PIt)
   H plus e [extracellular space] + Phosphate_e [extracellular space] -> H plus c [cytosol] + Phosphate_c [cytosol]
   Genes: CLO1313_RS02825_CDS_1 [CLO1313_RS02825]